One subsystem of 2702.435 (emmamglass/bacterialvaginosis_interactions), a genome-scale metabolic model of Gardnerella vaginalis: 20 reactions and 2 genes.
The model file names no subsystems; reactions are grouped by the subsystem or pathway that their identifiers have in BiGG, VMH, KEGG or MetaCyc, so a group may be only a fragment of its pathway.
The model names genes by KEGG entries, such as gvg:HMPREF0421_20841. These are probably homologs, not this organism's own genes.

1. Trichloroethanol:NAD+ oxidoreductase, EC 1.1.1.1
   Chloral hydrate + NADH + H+ <-> Trichloroethanol + H2O + NAD  (cytosol)
   Genes: gvg:HMPREF0421_20841

2. glutathione-S-transferase, EC 2.5.1.18
   2,3-Epoxyaflatoxin B1 + GSH <-> Aflatoxin B1exo-8,9-epoxide-GSH  (cytosol)
   Genes: abs:AZOBR_p1130155

3. 1,1-Dichloroethylene-Epoxide:Glutathione S-(Chloroepoxyethyl)Transferase [2-(S-Glutathionyl)Acetyl-Chloride-Forming], EC 2.5.1.18
   2,2-Dichlorooxirane + GSH <-> 2-(S-Glutathionyl)acetyl chloride + Cl- + H+  (cytosol)
   Genes: abs:AZOBR_p1130155

4. Trichloroethene:Glutathione S-(1,2-Dichlorovinyl)Transferase, EC 2.5.1.18
   TCE + GSH <-> DCVG + H+ + Cl-  (cytosol)
   Genes: abs:AZOBR_p1130155

5. 2-(S-Glutathionyl)Acetyl-Chloride:Glutathione 2-(S-Glutathionyl)Acetyltransferase, EC 2.5.1.18
   GSH + 2-(S-Glutathionyl)acetyl chloride <-> 2-(S-Glutathionyl)acetyl glutathione + H+ + Cl-  (cytosol)
   Genes: abs:AZOBR_p1130155

6. Chloroacetyl-Chloride:Glutathione S-Chloroacetyltransferase, EC 2.5.1.18
   Chloroacetyl chloride + GSH <-> S-(2-Chloroacetyl)glutathione + H+ + Cl-  (cytosol)
   Genes: abs:AZOBR_p1130155

7. 1-Nitro-5-Hydroxy-6-Glutathionyl-5,6-Dihydronaphthalene Glutathione-Lyase (Epoxide-Forming), EC 2.5.1.18
   1-Nitronaphthalene-5,6-oxide + GSH <-> 1-Nitro-5-hydroxy-6-glutathionyl-5,6-dihydronaphthalene  (cytosol)
   Genes: abs:AZOBR_p1130155

8. 1-Nitro-7-Hydroxy-8-Glutathionyl-7,8-Dihydronaphthalene Glutathione-Lyase (Epoxide-Forming), EC 2.5.1.18
   1-Nitronaphthalene-7,8-oxide + GSH <-> 1-Nitro-7-hydroxy-8-glutathionyl-7,8-dihydronaphthalene  (cytosol)
   Genes: abs:AZOBR_p1130155

9. 2,3-Dihydro-2-S-Glutathionyl-3-Hydroxy Bromobenzene Glutathione-Lyase (Epoxide-Forming), EC 2.5.1.18
   Bromobenzene-2,3-oxide + GSH <-> 2,3-Dihydro-2-S-glutathionyl-3-hydroxy bromobenzene  (cytosol)
   Genes: abs:AZOBR_p1130155

10. 7,8-dihydro-7-hydroxy-8-S-glutathionyl-benzo[a]pyrene hydrolase, EC 2.5.1.18
   Benzo[a]pyrene-cis-7,8-dihydrodiol + GSH <-> 7,8-Dihydro-7-hydroxy-8-S-glutathionyl-benzo[a]pyrene + H2O  (cytosol)
   Genes: abs:AZOBR_p1130155

11. (1S)-Hydroxy-(2S)-Glutathionyl-1,2-Dihydronaphthalene Glutathione-Lyase (Epoxide-Forming), EC 2.5.1.18
   (1S,2R)-Naphthalene epoxide + GSH <-> (1S)-Hydroxy-(2S)-glutathionyl-1,2-dihydronaphthalene  (cytosol)
   Genes: abs:AZOBR_p1130155

12. S-(2,2-Dichloro-1-Hydroxy)Ethyl-Glutathione 2,2-Dichloroacetaldehyde-Lyase (Glutathione-Forming), EC 2.5.1.18
   2,2-Dichloroacetaldehyde + GSH <-> S-(2,2-Dichloro-1-hydroxy)ethyl glutathione  (cytosol)
   Genes: abs:AZOBR_p1130155

13. 4,5-Dihydro-4-Hydroxy-5-S-Glutathionyl-Benzo[A]Pyrene Glutathione-Lyase (Epoxide-Forming), EC 2.5.1.18
   Benzo[a]pyrene-4,5-oxide + GSH <-> 4,5-Dihydro-4-hydroxy-5-S-glutathionyl-benzo[a]pyrene  (cytosol)
   Genes: abs:AZOBR_p1130155

14. 2-Bromoacetaldehyde:Glutathione S-(Formylmethyl)Transferase, EC 2.5.1.18
   2-Bromoacetaldehyde + GSH <-> HBr + S-(Formylmethyl)glutathione + H+  (cytosol)
   Genes: abs:AZOBR_p1130155

15. 1,2-Dibromoethane:Glutathione Ethylenetransferase, EC 2.5.1.18
   1,2-Dibromoethane + GSH <-> Glutathione episulfonium ion + H+ + 2 HBr  (cytosol)
   Genes: abs:AZOBR_p1130155

16. (1R)-Glutathionyl-(2R)-Hydroxy-1,2-Dihydronaphthalene Glutathione-Lyase (Epoxide-Forming), EC 2.5.1.18
   GSH + (1S,2R)-Naphthalene epoxide <-> (1R)-Glutathionyl-(2R)-hydroxy-1,2-dihydronaphthalene  (cytosol)
   Genes: abs:AZOBR_p1130155

17. 3,4-Dihydro-3-Hydroxy-4-S-Glutathionyl Bromobenzene Glutathione-Lyase (Epoxide-Forming), EC 2.5.1.18
   Bromobenzene-3,4-oxide + GSH <-> 3,4-Dihydro-3-hydroxy-4-S-glutathionyl bromobenzene  (cytosol)
   Genes: abs:AZOBR_p1130155

18. 1-Nitro-5-Glutathionyl-6-Hydroxy-5,6-Dihydronaphthalene Glutathione-Lyase (Epoxide-Forming), EC 2.5.1.18
   GSH + 1-Nitronaphthalene-5,6-oxide <-> 1-Nitro-5-glutathionyl-6-hydroxy-5,6-dihydronaphthalene  (cytosol)
   Genes: abs:AZOBR_p1130155

19. (1R)-Hydroxy-(2R)-Glutathionyl-1,2-Dihydronaphthalene Glutathione-Lyase (Epoxide-Forming), EC 2.5.1.18
   (1R,2S)-Naphthalene epoxide + GSH <-> (1R)-Hydroxy-(2R)-glutathionyl-1,2-dihydronaphthalene  (cytosol)
   Genes: abs:AZOBR_p1130155

20. 1-Nitro-7-Glutathionyl-8-Hydroxy-7,8-Dihydronaphthalene Glutathione-Lyase (Epoxide-Forming), EC 2.5.1.18
   GSH + 1-Nitronaphthalene-7,8-oxide <-> 1-Nitro-7-glutathionyl-8-hydroxy-7,8-dihydronaphthalene  (cytosol)
   Genes: abs:AZOBR_p1130155

Genes: gvg:HMPREF0421_20841, abs:AZOBR_p1130155

Subsystem: Metabolism of xenobiotics by cytochrome P450